No description (dengxiao01/model_contorl): Methionine Metabolism
Organism: Thermotoga maritima MSB8
4 reactions and 4 genes.
The model file names no subsystems; reactions are grouped by the subsystem or pathway that their identifiers have in BiGG, VMH, KEGG or MetaCyc, so a group may be only a fragment of its pathway.

reaction | equation | compartment | EC | gene rule | PMID
mnxr188373 | (S)-S-adenosyl-L-methionine + diphosphate + phosphate <-> ATP + L-methionine + H2O | generic compartment 1 | 2.5.1.6 | metK;TM_1658 | -
mnxr145603 | tetrahydropteroyltri-L-glutamate + L-methionine <-> L-homocysteine + 5-methyltetrahydropteroyltri-L-glutamate | generic compartment 1 | 2.1.1.14 | metE;TM_1286 | -
mnxr190611 | S-adenosyl-L-homocysteine + H2O <-> adenosine + L-homocysteine | generic compartment 1 | 3.3.1.1 | ahcY;TM_0172 | -
mnxr96469 | L-homocysteine + pyruvate + NH4(+) <-> L,L-cystathionine + H2O | generic compartment 1 | 4.2.1.22, 4.4.1.13, 4.4.1.3, 4.4.1.8 | aar;metC;TM_1270;Tmari_1275 | -